One subsystem of AGORA2 Escherichia coli P0302308 12, a genome-scale metabolic model of Escherichia coli P0302308 12, version 2.01: 8 reactions and 14 genes.

1. (5-Glutamyl)-peptide:amino-acid 5-glutamyltransferase, EC 2.3.2.2
   L-3-Cyanoalanine + L-glutamate + H+ <=> gamma-Glutamyl-beta-cyanoalanine + H2O  (cytosol)
   Genes: ECP030230812_RS06725
   MetaNetX MNXR74185

2. (5-Glutamyl)-peptide:amino-acid 5-glutamyltransferase, EC 2.3.2.2
   L-3-Cyanoalanine + L-glutamate + 2 H+ => gamma-Glutamyl-3-aminopropiononitrile + CO2 + H2O  (cytosol)
   Genes: ECP030230812_RS06725
   MetaNetX MNXR79647

3. Alanyl Aminopeptidase (Cys-Gly), EC 3.4.11.1, 3.4.11.2, 3.4.11.23, 3.4.13.-, 3.4.13.18
   L-cysteinylglycine + H2O => L-cysteine + Glycine  (cytosol)
   Genes: ECP030230812_RS23215 or ECP030230812_RS02300 or ECP030230812_RS12040 or (ECP030230812_RS18915 or ECP030230812_RS00170) or ECP030230812_RS22785 or ECP030230812_RS19595 or ECP030230812_RS11255 or (ECP030230812_RS19595 or ECP030230812_RS01135)
   Rhea 28786; KEGG R00899; MetaNetX MNXR95828

4. Gamma-Glutamylcysteine Synthetase, EC 6.3.2.2
   ATP + L-cysteine + L-glutamate => ADP + gamma-L-Glutamyl-L-cysteine + H+ + phosphate  (cytosol)
   Genes: ECP030230812_RS10515
   Rhea 13288; KEGG R00894; MetaNetX MNXR100074

5. Glutathione Synthetase, EC 6.3.2.3
   ATP + gamma-L-Glutamyl-L-cysteine + Glycine => ADP + Reduced glutathione + H+ + phosphate  (cytosol)
   Genes: ECP030230812_RS08930
   Rhea 13560; KEGG R00497; MetaNetX MNXR100450

6. Glutathione Peroxidase, EC 1.11.1.9
   2 Reduced glutathione + Hydrogen peroxide => Oxidized glutathione + 2 H2O  (cytosol)
   Genes: ECP030230812_RS15440
   MetaNetX MNXR2828

7. glutathione disulfide reductase, EC 1.8.1.7
   2 Reduced glutathione + NADP+ <=> Oxidized glutathione + H+ + NADPH  (cytosol)
   Genes: ECP030230812_RS06335
   MetaNetX MNXR2826

8. Gamma-glutamyltransferase, EC 2.3.2.2
   L-cysteinylglycine + L-glutamate => Reduced glutathione + H2O  (cytosol)
   Genes: ECP030230812_RS06725
   MetaNetX MNXR31648

Genes: ECP030230812_RS06725, ECP030230812_RS23215, ECP030230812_RS02300, ECP030230812_RS12040, ECP030230812_RS18915, ECP030230812_RS00170, ECP030230812_RS22785, ECP030230812_RS19595, ECP030230812_RS11255, ECP030230812_RS01135, ECP030230812_RS10515, ECP030230812_RS15440, ECP030230812_RS06335, ECP030230812_RS08930

Subsystem: Glutathione metabolism